# Cardiolipin Biosynthesis CL(15:0/18:0/20:0/25:0) (PW305474)

Organism: Mus musculus
Category: Metabolic
Propagated by homology from PW223499

## Description
Cardiolipin (CL) is an important component of the inner mitochondrial membrane where it constitutes about 20% of the total lipid composition. It is essential for the optimal function of numerous enzymes that are involved in mitochondrial energy metabolism (Wikipedia). Cardiolipin biosynthesis occurs mainly in the mitochondria, but there also exists an alternative synthesis route for CDP-diacylglycerol that takes place in the endoplasmic reticulum. This second route may supplement this pathway. All membrane-localized enzymes are coloured dark green in the image. First, dihydroxyacetone phosphate (or glycerone phosphate) from glycolysis is used by the cytosolic enzyme glycerol-3-phosphate dehydrogenase [NAD(+)] to synthesize sn-glycerol 3-phosphate. Second, the mitochondrial outer membrane enzyme glycerol-3-phosphate acyltransferase esterifies an acyl-group to the sn-1 position of sn-glycerol 3-phosphate to form 1-acyl-sn-glycerol 3-phosphate (lysophosphatidic acid or LPA). Third, the enzyme 1-acyl-sn-glycerol-3-phosphate acyltransferase converts LPA into phosphatidic acid (PA or 1,2-diacyl-sn-glycerol 3-phosphate) by esterifying an acyl-group to the sn-2 position of the glycerol backbone. PA is then transferred to the inner mitochondrial membrane to continue cardiolipin synthesis. Fourth, magnesium-dependent phosphatidate cytidylyltransferase catalyzes the conversion of PA into CDP-diacylglycerol. Fifth, CDP-diacylglycerol--glycerol-3-phosphate 3-phosphatidyltransferase synthesizes phosphatidylglycerophosphate (PGP). Sixth, phosphatidylglycerophosphatase and protein-tyrosine phosphatase dephosphorylates PGP to form phosphatidylglycerol (PG). Last, cardiolipin synthase catalyzes the synthesis of cardiolipin by transferring a phosphatidyl group from a second CDP-diacylglycerol to PG. It requires a divalent metal cation cofactor.

## Reactions among these elements
1. Dihydroxyacetone phosphate + NADH => Glycerol 3-phosphate + NAD; enzyme: Glycerol-3-phosphate dehydrogenase [NAD(+)], cytoplasmic (Gpd1)
2. CDP-DG(15:0/15:0) + Glycerol 3-phosphate => PGP(15:0/15:0) + Cytidine monophosphate; enzyme: CDP-diacylglycerol--glycerol-3-phosphate 3-phosphatidyltransferase, mitochondrial

## Proteins
Glycerol-3-phosphate dehydrogenase [NAD(+)], cytoplasmic (Gpd1, P13707); Glycerol-3-phosphate dehydrogenase [NAD(+)], cytoplasmic (Gpd1, Q5DTS5); 1-Acyl-sn-glycerol-3-phosphate acyltransferase epsilon (Agpat5, Q9D1E8); 1-acyl-sn-glycerol-3-phosphate acyltransferase epsilon (Agpat5, Q8CGN6); Phosphatidate cytidylyltransferase 2 (Cds2, Q99L43); Phosphatidate cytidylyltransferase 2 (Cds2, Q6NSU1); CDP-diacylglycerol--glycerol-3-phosphate 3-phosphatidyltransferase, mitochondrial (Pgs1, Q8BHF7); CDP-diacylglycerol--glycerol-3-phosphate 3-phosphatidyltransferase, mitochondrial (Pgs1, Q8R4R7); Phosphatidylglycerophosphatase and protein-tyrosine phosphatase 1 (Ptpmt1, Q66GT5); Phosphatidylglycerophosphatase and protein-tyrosine phosphatase 1 (Ptpmt1, Q9D622); Glycerol-3-phosphate acyltransferase; Cardiolipin synthase

## Genes in the diagram
Gpam, Crls1

## Metabolites
CDP-DG(15:0/15:0); Coenzyme A; Cytidine monophosphate; Cytidine triphosphate; Dihydroxyacetone phosphate; Glycerol 3-phosphate; Hydrogen Ion; LysoPA(15:0/0:0); NAD; NADH; Oleoyl-CoA; PA(15:0/15:0); PG(16:0/16:0); PGP(15:0/15:0); Phosphate; Pyrophosphate; Tetradecanoyl-CoA ; Water